halo_metacycmodel_100 (Halo-GEM): superpathway of fermentation (Chlamydomonas reinhardtii)
Organism: an organism that the file does not name
6 reactions and 7 genes.

reaction | equation | compartment | EC | gene rule | PMID
DLACTDEHYDROGNAD-RXN: D-lactate dehydrogenase | NADH + H+ + pyruvate → (R)-lactate + NAD+ | system | 1.1.1.28 | TD01GL003672 | -
ALCOHOL-DEHYDROG-RXN: alcohol dehydrogenase;ethanol dehydrogenase;NAD-dependent alcohol dehydrogenase;ethanol:NAD+ oxidoreductase | ethanol + NAD+ ⇌ acetaldehyde + NADH + H+ | system | 1.1.1.1 | TD01GL002994 | -
ACETALD-DEHYDROG-RXN: acetaldehyde dehydrogenase (acylating);acetaldehyde dehydrogenase (acetylating);acylating aldehyde dehydrogenase | acetaldehyde + CoA + NAD+ ⇌ acetyl-CoA + NADH + H+ | system | 1.2.1.10 | TD01GL000435 | -
PHOSACETYLTRANS-RXN: phosphate acetyltransferase;phosphotransacetylase | acetyl-CoA + phosphate ⇌ acetyl phosphate + CoA | system | 2.3.1.8 | TD01GL000936 | -
ACETATEKIN-RXN: acetate kinase | acetate + ATP ⇌ acetyl phosphate + ADP | system | 2.7.2.1 | TD01GL000937 or TD01GL002065 | -
HYDROG-RXN: Fe hydrogenase;Ech hydrogenase | H2 + 2 Oxidized-ferredoxins ⇌ 2 H+ + 2 Reduced-ferredoxins | system | 1.12.7.2 | TD01GL002810 | -